De Novo Triacylglycerol Biosynthesis TG(18:1(11Z)/18:2(9Z,12Z)/18:3(9Z,12Z,15Z)) (SMP0066144, PW067154)

Organism: Mus musculus
Category: Metabolic

Steps:
1. NADH + Dihydroxyacetone phosphate + Hydrogen Ion => NAD + Glycerol 3-phosphate; catalyst: Glycerol-3-phosphate dehydrogenase [NAD(+)], cytoplasmic (Gpd1)
2. Glycerol 3-phosphate + cis-Vaccenoyl-CoA => Coenzyme A + LPA(18:1(11Z)/0:0); catalyst: Glycerol-3-phosphate acyltransferase 1, mitochondrial (Gpam)
3. Transport: LPA(18:1(11Z)/0:0) [Mitochondrial Outer Membrane] => LPA(18:1(11Z)/0:0) [Endoplasmic Reticulum Membrane]
4. Linoleoyl-CoA + LPA(18:1(11Z)/0:0) => Coenzyme A + PA(18:1(11Z)/18:2(9Z,12Z)); catalyst: 1-acyl-sn-glycerol-3-phosphate acyltransferase beta (Agpat2)
5. Water + PA(18:1(11Z)/18:2(9Z,12Z)) => DG(18:1(11Z)/18:2(9Z,12Z)/0:0) + Phosphate; catalyst: Phosphatidate phosphatase LPIN1 (Lpin1)
6. DG(18:1(11Z)/18:2(9Z,12Z)/0:0) + alpha-Linolenoyl-CoA => Coenzyme A + TG(18:1(11Z)/18:2(9Z,12Z)/18:3(9Z,12Z,15Z)); catalyst: Diacylglycerol O-acyltransferase 1 (Dgat1)

Linked pathways:
Glycolysis via Dihydroxyacetone phosphate

Proteins:
Diacylglycerol O-acyltransferase 1 (Dgat1, Q9Z2A7); Glycerol-3-phosphate acyltransferase 1, mitochondrial (Gpam, Q61586); Phosphatidate phosphatase LPIN1 (Lpin1, Q91ZP3); 1-acyl-sn-glycerol-3-phosphate acyltransferase beta (Agpat2, Q8K3K7); Glycerol-3-phosphate dehydrogenase [NAD(+)], cytoplasmic (Gpd1, P13707)

Metabolites:
Coenzyme A; DG(18:1(11Z)/18:2(9Z,12Z)/0:0); Dihydroxyacetone phosphate; Glycerol 3-phosphate; Hydrogen Ion; LPA(18:1(11Z)/0:0); Linoleoyl-CoA; NAD; NADH; PA(18:1(11Z)/18:2(9Z,12Z)); Phosphate; TG(18:1(11Z)/18:2(9Z,12Z)/18:3(9Z,12Z,15Z)); Water; alpha-Linolenoyl-CoA; cis-Vaccenoyl-CoA

Summary:
A triglyceride (TG, triacylglycerol, TAG, or triacylglyceride) is an ester derived from glycerol and three fatty acids. Triglycerides are the main constituents of body fat in humans and other animals, as well as vegetable fat. They are also present in the blood to enable the bidirectional transference of adipose fat and blood glucose from the liver, and are a major component of human skin oils (Wikipedia). De novo biosynthesis of triglycerides is also known as the phosphatidic acid pathway, and it is mainly associated with the liver and adipose tissue. All membrane-localized enzymes are coloured dark green in the image. First, dihydroxyacetone phosphate (or glycerone phosphate) from glycolysis is used by the cytosolic enzyme glycerol-3-phosphate dehydrogenase [NAD(+)] to synthesize sn-glycerol 3-phosphate. Second, the mitochondrial outer membrane enzyme glycerol-3-phosphate acyltransferase esterifies an acyl-group to the sn-1 position of sn-glycerol 3-phosphate to form 1-acyl-sn-glycerol 3-phosphate (lysophosphatidic acid or LPA). The next three steps are localized to the endoplasmic reticulum membrane. The enzyme 1-acyl-sn-glycerol-3-phosphate acyltransferase converts LPA into phosphatidic acid (1,2-diacyl-sn-glycerol 3-phosphate) by esterifying an acyl-group to the sn-2 position of the glycerol backbone. Next, magnesium-dependent phosphatidate phosphatase catalyzes the conversion of phosphatidic acid into diacylglycerol. Last, the enzyme diacylglycerol O-acyltransferase synthesizes triacylglycerol from diacylglycerol and a fatty acyl-CoA.